AGORA2 Staphylococcus aureus M0216: genome-scale metabolic model of Staphylococcus aureus M0216 (version 2.01)
AGORA2 reconstructs the metabolism of human-associated microbes: drafts from KBase/ModelSEED refined with the DEMETER pipeline (Heinken et al. 2023, PMID 36658342).

The model has 1392 reactions, 1159 metabolites and 821 genes. Metabolites by compartment: cytosol 999, extracellular space 160.

Subsystems (reactions, genes):
- Transport, extracellular: 184, 144
- Exchange/demand reaction: 177, 112
- Glycerophospholipid metabolism: 160, 22
- Fatty acid synthesis: 124, 11
- Cell wall biosynthesis: 74, 32
- Nucleotide interconversion: 67, 30
- Valine, leucine, and isoleucine metabolism: 33, 26
- Glycolysis/gluconeogenesis: 33, 33
- Ubiquinone and other terpenoid-quinone biosynthesis: 24, 12
- Arginine and proline metabolism: 24, 25
- Folate metabolism: 24, 18
- Pyrimidine synthesis: 23, 14
- Pyruvate metabolism: 22, 26
- Glycine, serine, alanine, and threonine metabolism: 22, 23
- Citric acid cycle: 21, 21
- Pentose phosphate pathway: 20, 19
- Methionine and cysteine metabolism: 19, 20
- Peptide metabolism: 18, 3
- Histidine metabolism: 17, 16
- Vitamin B2 metabolism: 14, 13
- Aminosugar metabolism: 13, 16
- Reactions with no subsystem: 13, 19
- Thiamine metabolism: 12, 9
- Vitamin B12 metabolism: 11, 3
- CoA synthesis: 11, 10
- Purine synthesis: 11, 12
- Phenylalanine metabolism: 11, 11
- Purine catabolism: 10, 9
- Heme synthesis: 10, 10
- Pyrimidine catabolism: 10, 4
- NAD metabolism: 10, 8
- Galactose metabolism: 9, 6
- Tryptophan metabolism: 9, 14
- Fatty acid oxidation: 9, 8
- Lysine metabolism: 8, 8
- Alanine and aspartate metabolism: 8, 8
- Terpenoid backbone biosynthesis: 8, 5
- Glutamate metabolism: 7, 8
- Glyoxylate and dicarboxylate metabolism: 7, 9
- Glutathione metabolism: 6, 4
- Urea cycle: 6, 7
- Cholesterol metabolism: 6, 5
- Fructose and mannose metabolism: 6, 6
- Propanoate metabolism: 5, 7
- Butanoate metabolism: 5, 5
- Squalene and cholesterol synthesis: 5, 5
- Starch and sucrose metabolism: 5, 3
- Unassigned: 5, 4
- Beta-alanine metabolism: 4, 3
- Drug metabolism: 4, 3
- Nucleotide salvage pathway: 4, 4
- Biotin metabolism: 4, 5
- Pentose and glucuronate interconversions: 3, 3
- Tetrahydrobiopterin metabolism: 3, 2
- Naphthalene degradation: 3, 1
- Inositol phosphate metabolism: 3, 1
- Tyrosine metabolism: 3, 4
- ROS detoxification: 3, 8
- Polycyclic aromatic hydrocarbon degradation: 2, 1
- Vitamin B6 metabolism: 2, 3
- Aminobenzoate degradation: 2, 2
- Methane metabolism: 2, 2
- Oxidative phosphorylation: 2, 5
- tRNA Charging: 2, 2
- Nitrogen metabolism: 2, 1
- Sulfur metabolism: 2, 4
- Benzoate degradation: 1, 1
- Miscellaneous: 1, 0
- Selenoamino acid metabolism: 1, 1
- Biosynthesis of siderophore group nonribosomal peptides: 1, 1
- Lipoate metabolism: 1, 2
- Others: 1, 1